A KEGG organism pathway
Organism: Leisingera sp. NJS201 (Prokaryotes > Bacteria > Alphaproteobacteria > Leisingera)
Derived from the reference map by orthology, which does not show that the pathway is active here.

## Reaction sequence 1
1) Pyruvate + Thiamin diphosphate => 2-(alpha-Hydroxyethyl)thiamine diphosphate. Pyruvate + Thiamin diphosphate <=> 2-(alpha-Hydroxyethyl)thiamine diphosphate + CO2 (R00014, EC 1.2.4.1). Catalysed by pyruvate dehydrogenase E1 component subunit alpha: pdhA (ETW23_10305); pyruvate dehydrogenase E1 component subunit beta: ETW23_10315; pyruvate dehydrogenase E1 component: ETW23_22360.
2) 2-(alpha-Hydroxyethyl)thiamine diphosphate + Enzyme N6-(lipoyl)lysine <=> [Dihydrolipoyllysine-residue acetyltransferase] S-acetyldihydrolipoyllysine + Thiamin diphosphate (R03270, EC 1.2.4.1). Catalysed by pyruvate dehydrogenase E1 component subunit alpha: pdhA; pyruvate dehydrogenase E1 component subunit beta: ETW23_10315; pyruvate dehydrogenase E1 component: ETW23_22360.
3) [Dihydrolipoyllysine-residue acetyltransferase] S-acetyldihydrolipoyllysine => Acetyl-CoA + Enzyme N6-(dihydrolipoyl)lysine. Acetyl-CoA + Enzyme N6-(dihydrolipoyl)lysine <=> CoA + [Dihydrolipoyllysine-residue acetyltransferase] S-acetyldihydrolipoyllysine (R02569, EC 2.3.1.12). Catalysed by pyruvate dehydrogenase E2 component (dihydrolipoyllysine-residue acetyltransferase): ETW23_10320.
  Alternative to steps 1-3: Pyruvate => Acetyl-CoA. Pyruvate + CoA + NAD+ <=> Acetyl-CoA + CO2 + NADH + H+ (R00209, EC 1.2.1.104). Catalysed by pyruvate dehydrogenase E1 component subunit alpha: pdhA; pyruvate dehydrogenase E1 component subunit beta: ETW23_10315; pyruvate dehydrogenase E1 component: ETW23_22360; dihydrolipoyl dehydrogenase: lpdA (ETW23_10225), lpdA (ETW23_16145); pyruvate dehydrogenase E2 component (dihydrolipoyllysine-residue acetyltransferase): ETW23_10320.
4) Enzyme N6-(dihydrolipoyl)lysine <=> Enzyme N6-(lipoyl)lysine. Enzyme N6-(dihydrolipoyl)lysine + NAD+ <=> Enzyme N6-(lipoyl)lysine + NADH + H+ (R07618, EC 1.8.1.4). Catalysed by dihydrolipoyl dehydrogenase: lpdA.

## Reaction sequence 2
1) Octanoyl-[acp] => [Lipoyl-carrier protein E2]-N6-octanoyl-L-lysine. Octanoyl-[acp] + Lipoyl-carrier protein E2 <=> [Lipoyl-carrier protein E2]-N6-octanoyl-L-lysine + Acyl-carrier protein (R12427, EC 2.3.1.181). Catalysed by lipoyl(octanoyl) transferase: lipB (ETW23_04915).
2) [Lipoyl-carrier protein E2]-N6-octanoyl-L-lysine => Enzyme N6-(dihydrolipoyl)lysine. [Lipoyl-carrier protein E2]-N6-octanoyl-L-lysine + [Fe-S] cluster scaffold protein carrying a [4Fe-4S]2+ cluster + 2 S-Adenosyl-L-methionine + 2 Reduced [2Fe-2S] ferredoxin + 8 H+ <=> Enzyme N6-(dihydrolipoyl)lysine + [Fe-S] cluster scaffold protein + 2 Hydrogen sulfide + 4 Fe2+ + 2 L-Methionine + 2 5'-Deoxyadenosine + 2 Oxidized [2Fe-2S] ferredoxin (R12423, EC 2.8.1.8). Catalysed by lipoyl synthase: lipA (ETW23_08975), lipA (ETW23_14855).
3) From the substrate of step 1: Octanoyl-[acp] => [Glycine cleavage system H]-N6-octanoyl-L-lysine. Octanoyl-[acp] + Glycine cleavage system H <=> [Glycine cleavage system H]-N6-octanoyl-L-lysine + Acyl-carrier protein (R12428, EC 2.3.1.181). Catalysed by lipoyl(octanoyl) transferase: lipB.
4) [Glycine cleavage system H]-N6-octanoyl-L-lysine => Dihydrolipoylprotein. [Glycine cleavage system H]-N6-octanoyl-L-lysine + [Fe-S] cluster scaffold protein carrying a [4Fe-4S]2+ cluster + 2 S-Adenosyl-L-methionine + 2 Reduced [2Fe-2S] ferredoxin + 8 H+ <=> Dihydrolipoylprotein + [Fe-S] cluster scaffold protein + 2 Hydrogen sulfide + 4 Fe2+ + 2 L-Methionine + 2 5'-Deoxyadenosine + 2 Oxidized [2Fe-2S] ferredoxin (R12424, EC 2.8.1.8). Catalysed by lipoyl synthase: lipA.

## Reaction sequence 3
1) Glycine + Lipoylprotein <=> [Protein]-S8-aminomethyldihydrolipoyllysine + CO2 (R03425, EC 1.4.4.2). Catalysed by glycine cleavage system P protein (glycine dehydrogenase): gcvP (ETW23_14880).
2) [Protein]-S8-aminomethyldihydrolipoyllysine + Tetrahydrofolate <=> Dihydrolipoylprotein + 5,10-Methylenetetrahydrofolate + Ammonia (R04125, EC 2.1.2.10). Catalysed by glycine cleavage system T protein (aminomethyltransferase): ETW23_23665, ETW23_00180, tdm (ETW23_00235), gcvT (ETW23_14870).
3) Dihydrolipoylprotein <=> Lipoylprotein. Dihydrolipoylprotein + NAD+ <=> Lipoylprotein + NADH + H+ (R03815, EC 1.8.1.4). Catalysed by dihydrolipoyl dehydrogenase: lpdA.
4) From the substrate of step 2: Glycine + Tetrahydrofolate => Ammonia + 5,10-Methylenetetrahydrofolate. Glycine + Tetrahydrofolate + NAD+ <=> 5,10-Methylenetetrahydrofolate + Ammonia + CO2 + NADH + H+ (R01221, EC 1.4.1.27). Catalysed by glycine cleavage system P protein (glycine dehydrogenase): gcvP; dihydrolipoyl dehydrogenase: lpdA; glycine cleavage system T protein (aminomethyltransferase): ETW23_23665, ETW23_00180, tdm, gcvT; glycine cleavage system H protein: gcvH (ETW23_04300), gcvH (ETW23_14875).

## Further reactions
  2-Oxoglutarate + Thiamin diphosphate => 3-Carboxy-1-hydroxypropyl-ThPP. 2-Oxoglutarate + Thiamin diphosphate <=> 3-Carboxy-1-hydroxypropyl-ThPP + CO2 (R00621, EC 1.2.4.2). Catalysed by 2-oxoglutarate dehydrogenase E1 component: ETW23_16120.
  3-Carboxy-1-hydroxypropyl-ThPP + Enzyme N6-(lipoyl)lysine <=> [Dihydrolipoyllysine-residue succinyltransferase] S-succinyldihydrolipoyllysine + Thiamin diphosphate (R03316, EC 1.2.4.2). Catalysed by 2-oxoglutarate dehydrogenase E1 component: ETW23_16120.
  Links Thiamin diphosphate + 3-Methyl-2-oxobutanoic acid and 2-Methyl-1-hydroxypropyl-ThPP. 3-Methyl-2-oxobutanoic acid + Thiamin diphosphate <=> 2-Methyl-1-hydroxypropyl-ThPP + CO2 (R07599, EC 1.2.4.4). Catalysed by 2-oxoisovalerate dehydrogenase E1 component: ETW23_19610.
  Links 2-Methyl-1-hydroxypropyl-ThPP + Enzyme N6-(lipoyl)lysine and Thiamin diphosphate + [Dihydrolipoyllysine-residue (2-methylpropanoyl)transferase] S-(2-methylpropanoyl)dihydrolipoyllysine. 2-Methyl-1-hydroxypropyl-ThPP + Enzyme N6-(lipoyl)lysine <=> [Dihydrolipoyllysine-residue (2-methylpropanoyl)transferase] S-(2-methylpropanoyl)dihydrolipoyllysine + Thiamin diphosphate (R07600, EC 1.2.4.4). Catalysed by 2-oxoisovalerate dehydrogenase E1 component: ETW23_19610.
  Links Thiamin diphosphate + 4-Methyl-2-oxopentanoate and 3-Methyl-1-hydroxybutyl-ThPP. 4-Methyl-2-oxopentanoate + Thiamin diphosphate <=> 3-Methyl-1-hydroxybutyl-ThPP + CO2 (R07601, EC 1.2.4.4). Catalysed by 2-oxoisovalerate dehydrogenase E1 component: ETW23_19610.
  Links 3-Methyl-1-hydroxybutyl-ThPP + Enzyme N6-(lipoyl)lysine and Thiamin diphosphate + [Dihydrolipoyllysine-residue (2-methylpropanoyl)transferase] S-(3-methylbutanoyl)dihydrolipoyllysine. 3-Methyl-1-hydroxybutyl-ThPP + Enzyme N6-(lipoyl)lysine <=> [Dihydrolipoyllysine-residue (2-methylpropanoyl)transferase] S-(3-methylbutanoyl)dihydrolipoyllysine + Thiamin diphosphate (R07602, EC 1.2.4.4). Catalysed by 2-oxoisovalerate dehydrogenase E1 component: ETW23_19610.
  Links Thiamin diphosphate + (S)-3-Methyl-2-oxopentanoic acid and 2-Methyl-1-hydroxybutyl-ThPP. (S)-3-Methyl-2-oxopentanoic acid + Thiamin diphosphate <=> 2-Methyl-1-hydroxybutyl-ThPP + CO2 (R07603, EC 1.2.4.4). Catalysed by 2-oxoisovalerate dehydrogenase E1 component: ETW23_19610.
  Links 2-Methyl-1-hydroxybutyl-ThPP + Enzyme N6-(lipoyl)lysine and Thiamin diphosphate + [Dihydrolipoyllysine-residue (2-methylpropanoyl)transferase] S-(2-methylbutanoyl)dihydrolipoyllysine. 2-Methyl-1-hydroxybutyl-ThPP + Enzyme N6-(lipoyl)lysine <=> [Dihydrolipoyllysine-residue (2-methylpropanoyl)transferase] S-(2-methylbutanoyl)dihydrolipoyllysine + Thiamin diphosphate (R07604, EC 1.2.4.4). Catalysed by 2-oxoisovalerate dehydrogenase E1 component: ETW23_19610.
  [Dihydrolipoyllysine-residue succinyltransferase] S-glutaryldihydrolipoyllysine => Enzyme N6-(dihydrolipoyl)lysine + Glutaryl-CoA. Glutaryl-CoA + Enzyme N6-(dihydrolipoyl)lysine <=> CoA + [Dihydrolipoyllysine-residue succinyltransferase] S-glutaryldihydrolipoyllysine (R02571, EC 2.3.1.61). Catalysed by 2-oxoglutarate dehydrogenase E2 component (dihydrolipoamide succinyltransferase): odhB (ETW23_16125).
  [Dihydrolipoyllysine-residue succinyltransferase] S-succinyldihydrolipoyllysine => Succinyl-CoA + Enzyme N6-(dihydrolipoyl)lysine. Succinyl-CoA + Enzyme N6-(dihydrolipoyl)lysine <=> CoA + [Dihydrolipoyllysine-residue succinyltransferase] S-succinyldihydrolipoyllysine (R02570, EC 2.3.1.61). Catalysed by 2-oxoglutarate dehydrogenase E2 component (dihydrolipoamide succinyltransferase): odhB.

Name of this pathway: Lipoic acid metabolism - Leisingera sp. NJS201
KEGG pathway lev00785
Class: Metabolism > Metabolism of cofactors and vitamins

## Modules complete in this genome
  Glycine cleavage system (M00621)
  Pyruvate oxidation, pyruvate => acetyl-CoA (M00307)
  Lipoic acid biosynthesis, plants and bacteria, octanoyl-ACP => dihydrolipoyl-E2/H (M00881)
